# Triacylglycerol metabolism TG(12:0/14:0/16:1(9Z)) (PW007622)

Organism: Saccharomyces cerevisiae S288C
Source: YMDB

## Proteins
Diacylglycerol O-acyltransferase 1 (DGA1, YOR245C, Q08650); Probable 1-acyl-sn-glycerol-3-phosphate acyltransferase (SLC1, YDL052C, P33333); Glycerol-3-phosphate O-acyltransferase 1 (GPT1, YBL011W, P32784); Glycerol-3-phosphate O-acyltransferase 2 (GPT2, YKR067W, P36148); Lysophospholipid acyltransferase (ALE1, YOR175C, Q08548); CTP-dependent diacylglycerol kinase 1 (DGK1, YOR311C, Q12382); Sterol esterase TGL1 (TGL1, YKL140W, P34163); Lipase 2 (TGL2, YDR058C, P54857); Lipase 3 (TGL3, YMR313C, P40308); Lipase 5 (TGL5, YOR081C, Q12043); Lipase 4 (TGL4, YKR089C, P36165); Monoglyceride lipase (YJU3, YKL094W, P28321); Phosphatidic acid phosphohydrolase 1 (PAH1, YMR165C, P32567); Lysophosphatidic acid:oleoyl-CoA acyltransferase 1 (LOA1, YPR139C, Q06508)

## Metabolites
Coenzyme A; CDP; Palmitic acid; Glycerol 3-phosphate; Cytidine triphosphate; Glycerol; cerotic acid; hydron; water; phosphate; DG(12:0/16:1(9Z)/0:0); PA(12:0/16:1(9Z)); PA(16:0/16:1(9Z)); TG(12:0/14:0/16:1(9Z)); LPA(12:0/0:0); MG(14:0/0:0/0:0)

## Reactions of these enzymes among the pathway's metabolites
1. DG(12:0/16:1(9Z)/0:0) + Cytidine triphosphate => PA(12:0/16:1(9Z)) + Hydrogen Ion + CDP; enzyme: CTP-dependent diacylglycerol kinase 1 (DGK1)
2. PA(12:0/16:1(9Z)) + Water => DG(12:0/16:1(9Z)/0:0) + Phosphate; enzyme: Phosphatidic acid phosphohydrolase 1 (PAH1)
3. DG(12:0/16:1(9Z)/0:0) + water => hydron + Palmitic acid + MG(14:0/0:0/0:0); enzyme: Lipase 3 (TGL3)
4. MG(14:0/0:0/0:0) + water => Palmitic acid + hydron + Glycerol; enzyme: Monoglyceride lipase (YJU3)